Cysteine and methionine metabolism in an organism or community that the file does not name
Subsystem of bin10.mdl (vicru93/Community-scale-metabolic-modelling-in-AD), a genome-scale metabolic model of an organism or community that the file does not name. It holds 10 reactions and 12 genes.
The model file names no subsystems; reactions are grouped by the subsystem or pathway that their identifiers have in BiGG, VMH, KEGG or MetaCyc, so a group may be only a fragment of its pathway.

1. acetyl-CoA:L-serine O-acetyltransferase, EC 2.3.1.30
   Acetyl-CoA + L-Serine → CoA + O-Acetyl-L-serine  (cytosol)
   Genes: bin10.fa_assembly.RAST.CDS.717_mRNA and bin10.fa_assembly.RAST.CDS.717

2. O3-acetyl-L-serine:hydrogen-sulfide 2-amino-2-carboxyethyltransferase, EC 2.5.1.47, 2.5.1.65
   H2S + O-Acetyl-L-serine → Acetate + L-Cysteine  (cytosol)
   Genes: bin10.fa_assembly.RAST.CDS.718_mRNA and bin10.fa_assembly.RAST.CDS.718

3. L-Cysteine:2-oxoglutarate aminotransferase, EC 2.6.1.3, 2.6.1.1
   2-Oxoglutarate + L-Cysteine ⇌ L-Glutamate + Mercaptopyruvate  (cytosol)
   Genes: bin10.fa_assembly.RAST.CDS.949

4. L-Cysteate:2-oxoglutarate aminotransferase, EC 2.6.1.1
   2-Oxoglutarate + L-Cysteate ⇌ L-Glutamate + 3-Sulfopyruvate  (cytosol)
   Genes: bin10.fa_assembly.RAST.CDS.949

5. ATP:L-methionine S-adenosyltransferase, EC 2.5.1.6
   H2O + ATP + L-Methionine → Phosphate + PPi + S-Adenosyl-L-methionine + H+  (cytosol)
   Genes: bin10.fa_assembly.RAST.CDS.596_mRNA and bin10.fa_assembly.RAST.CDS.596

6. L-methionine:oxidized-thioredoxin S-oxidoreductase, EC 1.8.4.13, 1.8.4.14
   H2O + L-Methionine + trdox ⇌ L-Methionine S-oxide + trdrd  (cytosol)
   Genes: bin10.fa_assembly.RAST.CDS.1322_mRNA and bin10.fa_assembly.RAST.CDS.1322

7. L-methionine methanethiol-lyase (deaminating;2-oxobutanoate-forming), EC 4.4.1.11
   H2O + L-Methionine ⇌ NH3 + 2-Oxobutyrate + MTTL  (cytosol)
   Genes: bin10.fa_assembly.RAST.CDS.499_mRNA and bin10.fa_assembly.RAST.CDS.499

8. S-(5-deoxy-D-ribos-5-yl)-L-homocysteine homocysteine-lyase[(4S)-4,5-dihydroxypentan-2,3-dione-forming], EC 4.4.1.21
   S-Ribosylhomocysteine → Homocysteine + N-(3-Oxododecanoyl)homoserine lactone  (cytosol)
   Genes: bin10.fa_assembly.RAST.CDS.694

9. S-adenosyl-L-methionine methylthioadenosine-lyase (1-aminocyclopropane-1-carboxylate-forming), EC 4.4.1.14
   H+ + 5-Methylthioadenosine + 1-Aminocyclopropane-1-carboxylate → S-Adenosyl-L-methionine  (cytosol)

10. S-Adenosyl-L-homocysteine hydrolase, EC 3.3.1.1
   H2O + S-Adenosyl-homocysteine → Homocysteine + Adenosine  (cytosol)

Genes: bin10.fa_assembly.RAST.CDS.717_mRNA, bin10.fa_assembly.RAST.CDS.717, bin10.fa_assembly.RAST.CDS.718_mRNA, bin10.fa_assembly.RAST.CDS.718, bin10.fa_assembly.RAST.CDS.596_mRNA, bin10.fa_assembly.RAST.CDS.596, bin10.fa_assembly.RAST.CDS.949, bin10.fa_assembly.RAST.CDS.1322_mRNA, bin10.fa_assembly.RAST.CDS.1322, bin10.fa_assembly.RAST.CDS.499_mRNA, bin10.fa_assembly.RAST.CDS.499, bin10.fa_assembly.RAST.CDS.694